Transport in Gardnerella vaginalis 41V
Subsystem of 907262.3 (emmamglass/Gardnerella_Pangenome), a genome-scale metabolic model of Gardnerella vaginalis 41V. It holds 43 reactions.
The model file names no subsystems; reactions are grouped by the subsystem or pathway that their identifiers have in BiGG, VMH, KEGG or MetaCyc, so a group may be only a fragment of its pathway.

reaction | equation | compartment | EC | gene rule | PMID
rxn12575_c: D-Glucose 6-phosphate transport via proton symport | H+ [extracellular] + D-glucose-6-phosphate [extracellular] <-> H+ [cytosol] + D-glucose-6-phosphate [cytosol] | several | - | - | -
rxn08569_c: Glucose-6-phosphate transport via phosphate antiport (periplasm) | 2 Phosphate [extracellular] + D-glucose-6-phosphate [extracellular] <-> 2 Phosphate [cytosol] + D-glucose-6-phosphate [cytosol] | several | - | - | -
rxn13121_c: Transport of dethiobiotin, mitochondrial | Dethiobiotin [extracellular] <-> Dethiobiotin [cytosol] | several | - | - | -
rxn31570_c: Intracellular_FADH2_transport | FADH2 [extracellular] <-> FADH2 [cytosol] | several | - | - | -
rxn08921_c: magnesium (Mg+2) transport in/out via proton antiport (periplasm) | Mg [extracellular] + 2 H+ [extracellular] <-> 2 H+ [cytosol] + Mg [cytosol] | several | - | - | -
rxn44825_c: Cotransport of L-histidine and H+ | 2 L-Histidine [extracellular] + 2 H+ [extracellular] <-> 2 H+ [cytosol] + 2 L-Histidine [cytosol] | several | - | - | -
rxn11327_c: rxn11327 | Histidine [extracellular] + H+ [extracellular] <-> H+ [cytosol] + L-Histidine [cytosol] | several | - | - | -
rxn13752_c: Tetrathionate Reductase | Tetrathionate [extracellular] + methymenaquinol 7 [extracellular] <-> methylmenaquinone 7 [cytosol] + 2 H2S2O3 [cytosol] | several | - | - | -
rxn13679_c: Co(III) Reductase: S. oneidensis | methymenaquinol 7 [extracellular] + 2 Co3+ [extracellular] <-> 2 H+ [cytosol] + 2 Co2+ [cytosol] + methylmenaquinone 7 [cytosol] | several | - | - | -
rxn08240_c: cobalt (Co+2) transport out via proton antiport (periplasm) | H+ [extracellular] + Co2+ [extracellular] <-> H+ [cytosol] + Co2+ [cytosol] | several | - | - | -
rxn13724_c: Manganese oxide reductase | 2 H+ [extracellular] + methymenaquinol 7 [extracellular] + Manganese(IV) oxide [extracellular] <-> 2 H2O [cytosol] + Mn2+ [cytosol] + methylmenaquinone 7 [cytosol] | several | - | - | -
rxn05618_c: manganese transport in via proton symport | Mn2+ [extracellular] + H+ [extracellular] <-> Mn2+ [cytosol] + H+ [cytosol] | several | 2.A.55.-.- | - | -
rxn11317_c: 3Mop Reversible Trasport | 3MOP [extracellular] <-> 3MOP [cytosol] | several | - | - | -
rxn09640_c: Squalene-2,3-epoxide endoplamic reticular transport | Squalene 2,3-oxide [extracellular] <-> Squalene 2,3-oxide [cytosol] | several | - | - | -
rxn31585_c: Light_rxn_2 | 3 Phosphate [extracellular] + 3 ADP [cytosol] + 14 H+ [extracellular] <-> 3 H2O [cytosol] + 3 ATP [cytosol] + 11 H+ [cytosol] | several | - | - | -
rxn13935_c: NADH dehydrogenase (ubiquinone-8 & 3.5 protons) | 10 Ubiquinone-8 [extracellular] + 10 NADH [cytosol] + 45 H+ [extracellular] <-> 10 Ubiquinol-8 [cytosol] + 10 NAD [cytosol] + 35 H+ [cytosol] | several | - | - | -
rxn05514_c: calcium transport in/out via proton antiporter | Ca2+ [extracellular] + H+ [extracellular] <-> Ca2+ [cytosol] + H+ [cytosol] | several | 2.A.19.-.- | - | -
rxn32949_c: - | Ubiquinone-8 [extracellular] <-> Ubiquinone-8 [cytosol] | several | - | - | -
rxn09032_c: Trans-Rxn0-474.Cp | O2 [extracellular] <-> O2 [cytosol] | several | - | - | -
rxn41398_c: electrogenic potassium:proton antiport | K+ [extracellular] + 2 H+ [extracellular] <-> 2 H+ [cytosol] + K+ [cytosol] | several | - | - | -
rxn13113_c: Transport of 4-methyl-2-oxopentanoate, mitochondrial | 4MOP [extracellular] <-> 4MOP [cytosol] | several | - | - | -
rxn10179_c: sodium proton antiporter (H:NA is 1.5) | 2 Na+ [extracellular] + 3 H+ [extracellular] <-> 3 H+ [cytosol] + 2 Na+ [cytosol] | several | - | - | -
rxn13096_c: Mitochondrial thiamine pyrophosphate carrier 1 | TPP [extracellular] <-> TPP [cytosol] | several | - | - | -
rxn34424_c: Ferric Iron Updtake (Oxidizing), Plasma Membrane | 4 Fe2+ [extracellular] + O2 [extracellular] + 4 H+ [extracellular] <-> 2 H2O [cytosol] + 4 fe3 [cytosol] | several | - | - | -
rxn32502_c: - | L-Glutamate [extracellular] + L-Proline [extracellular] <-> L-Glutamate [cytosol] + L-Proline [cytosol] | several | - | - | -
rxn09338_c: L-tyrosine reversible transport via proton symport (periplasm) | H+ [extracellular] + L-Tyrosine [extracellular] <-> H+ [cytosol] + L-Tyrosine [cytosol] | several | 2.A.3.1.- | - | -
rxn46214_c: Cotransport of L-leucine and H+ | 2 H+ [extracellular] + 2 L-Leucine [extracellular] <-> 2 H+ [cytosol] + 2 L-Leucine [cytosol] | several | - | - | -
rxn05241_c: L-Isoleucine Transport In Via Sodium Symport | L-Isoleucine [extracellular] + Na+ [extracellular] <-> L-Isoleucine [cytosol] + Na+ [cytosol] | several | - | - | -
rxn42988_c: Cotransport of L-serine and H+ | 2 L-Serine [extracellular] + 2 H+ [extracellular] <-> 2 L-Serine [cytosol] + 2 H+ [cytosol] | several | - | - | -
rxn09306_c: L-threonine  via sodium symport (periplasm) | L-Threonine [extracellular] + Na+ [extracellular] <-> L-Threonine [cytosol] + Na+ [cytosol] | several | - | - | -
rxn47471_c: Cotransport of L-methionine and H+ | 2 L-Methionine [extracellular] + 2 H+ [extracellular] <-> 2 L-Methionine [cytosol] + 2 H+ [cytosol] | several | - | - | -
rxn40745_c: Cotransport of L-phenylalanine and H+ | 2 L-Phenylalanine [extracellular] + 2 H+ [extracellular] <-> 2 L-Phenylalanine [cytosol] + 2 H+ [cytosol] | several | - | - | -
rxn05222_c: tryptophan uptake | L-Tryptophan [extracellular] <-> L-Tryptophan [cytosol] | several | - | - | -
rxn05305_c: L-Lysine Transport Out Via Proton Antiport Reversible | L-Lysine [extracellular] + H+ [extracellular] <-> L-Lysine [cytosol] + H+ [cytosol] | several | - | - | -
rxn05242_c: L-Valine Transport In Via Sodium Symport | L-Valine [extracellular] + Na+ [extracellular] <-> L-Valine [cytosol] + Na+ [cytosol] | several | - | - | -
rxn34357_c: Aspartate:Na+ symporter | L-Aspartate [extracellular] + Na+ [extracellular] <-> L-Aspartate [cytosol] + Na+ [cytosol] | several | - | - | -
rxn08233_c: Chloride/Proton Antiport | 2 Cl- [extracellular] + H+ [extracellular] <-> H+ [cytosol] + 2 Cl- [cytosol] | several | - | - | -
rxn47859_c: Cotransport of L-alanine and H+ | 2 L-Alanine [extracellular] + 2 H+ [extracellular] <-> 2 L-Alanine [cytosol] + 2 H+ [cytosol] | several | - | - | -
rxn27379_c: sodium independent glutamine/arginine exchange | L-Arginine [extracellular] + L-Glutamine [extracellular] <-> L-Arginine [cytosol] + L-Glutamine [cytosol] | several | - | - | -
rxn47074_c: Cotransport of L-cysteine and H+ | 2 H+ [extracellular] + 2 L-Cysteine [extracellular] <-> 2 H+ [cytosol] + 2 L-Cysteine [cytosol] | several | - | - | -
rxn42058_c: Cotransport of L-glycine and H+ | 2 Glycine [extracellular] + 2 H+ [extracellular] <-> 2 Glycine [cytosol] + 2 H+ [cytosol] | several | - | - | -
rxn05226_c: D-Glucose Transport Via Pep:Pyr Pts | D-Glucose [extracellular] + Phosphoenolpyruvate [cytosol] -> Pyruvate [cytosol] + D-glucose-6-phosphate [cytosol] | several | - | - | -
rxn05220_c: Trans-Rxnbwi-115362.Ce.Maizeexp.Asn_Asn | L-Asparagine [extracellular] <-> L-Asparagine [cytosol] | several | - | - | -